# Folate transport and metabolism - Chloroflexus aurantiacus Y-400-fl
KEGG pathway chl04981
Organism: Chloroflexus aurantiacus Y-400-fl (Prokaryotes > Bacteria > Chloroflexota > Chloroflexus)
The steps and any description are KEGG's general ones. This genome's genes are matched to them by orthology.
Class: Organismal Systems > Digestive system

Genes
- Chy400_3335: homocysteine S-methyltransferase [K00547; EC 2.1.1.10]
- Chy400_4231: methionine synthase [K00548; EC 2.1.1.13]
- Chy400_2744: Glycine hydroxymethyltransferase [K00600; EC 2.1.2.1]
- Chy400_2676: 5-formyltetrahydrofolate cyclo-ligase [K01934; EC 6.3.3.2]
